One subsystem of AGORA2 Bacillus cereus HuB1 1, a genome-scale metabolic model of Bacillus cereus HuB1 1, version 2.01: 19 reactions and 10 genes.

1. alpha-amino acid:NAD+ oxidoreductase (deaminating)
   alpha-Amino acid + Water + Nicotinamide adenine dinucleotide <=> 2-Oxocarboxylate + Nicotinamide adenine dinucleotide - reduced + Ammonium  (cytosol)
   Genes: WP_000171355.1 or IGE_RS07810

2. Hydrolysis of L-alanyl-L-aspartate, EC 3.4.11.23
   L-alanyl-L-aspartate + Water <=> L-alanine + L-aspartate  (cytosol)
   Genes: (IGE_RS20160 or WP_000628414.1 or IGE_RS02035 or IGE_RS00690) or IGE_RS04140 or (IGE_RS07645 or IGE_RS09245) or IGE_RS16260

3. Hydrolysis of L-alanyl-L-glutamine, EC 3.4.11.23
   L-alanyl-L-glutamine + Water <=> L-alanine + L-glutamine  (cytosol)
   Genes: (IGE_RS00690 or IGE_RS02035 or IGE_RS20160 or WP_000628414.1) or IGE_RS04140 or (IGE_RS07645 or IGE_RS09245) or IGE_RS16260

4. Hydrolysis of L-alanyl-L-glutamate, EC 3.4.11.23
   L-alanyl-L-glutamate + Water <=> L-alanine + L-glutamate  (cytosol)
   Genes: (IGE_RS00690 or IGE_RS02035 or WP_000628414.1 or IGE_RS20160) or IGE_RS04140 or (IGE_RS07645 or IGE_RS09245) or IGE_RS16260

5. Hydrolysis of L-alanylglycine, EC 3.4.11.23
   L-alanylglycine + Water <=> L-alanine + Glycine  (cytosol)
   Genes: (IGE_RS20160 or WP_000628414.1 or IGE_RS02035 or IGE_RS00690) or IGE_RS04140 or (IGE_RS07645 or IGE_RS09245) or IGE_RS16260

6. Hydrolysis of L-alanyl-L-histidine, EC 3.4.11.23
   L-alanyl-L-histidine + Water <=> L-alanine + L-histidine  (cytosol)
   Genes: (WP_000628414.1 or IGE_RS20160 or IGE_RS02035 or IGE_RS00690) or IGE_RS04140 or (IGE_RS07645 or IGE_RS09245) or IGE_RS16260

7. Hydrolysis of L-alanyl-L-leucine, EC 3.4.11.23
   L-alanyl-L-leucine + Water <=> L-alanine + L-leucine  (cytosol)
   Genes: (IGE_RS00690 or IGE_RS02035 or WP_000628414.1 or IGE_RS20160) or IGE_RS04140 or (IGE_RS07645 or IGE_RS09245) or IGE_RS16260

8. Hydrolysis of L-alanyl-L-threonine, EC 3.4.11.23
   L-alanyl-L-threonine + Water <=> L-alanine + L-threonine  (cytosol)
   Genes: (IGE_RS00690 or IGE_RS02035 or WP_000628414.1 or IGE_RS20160) or IGE_RS04140 or (IGE_RS09245 or IGE_RS07645) or IGE_RS16260

9. Hydrolysis of L-methionyl-L-alanine, EC 3.4.11.23
   Water + L-methionyl-L-alanine <=> L-alanine + L-methionine  (cytosol)
   Genes: (IGE_RS02035 or IGE_RS00690 or IGE_RS20160 or WP_000628414.1) or IGE_RS04140 or (IGE_RS07645 or IGE_RS09245) or IGE_RS16260

10. Hydrolysis of Glycyl-L-methionine, EC 3.4.11.23
   Glycyl-L-methionine + Water <=> Glycine + L-methionine  (cytosol)
   Genes: (IGE_RS20160 or WP_000628414.1 or IGE_RS02035 or IGE_RS00690) or IGE_RS04140 or (IGE_RS07645 or IGE_RS09245) or IGE_RS16260

11. Hydrolysis of Glycyl-L-asparagine, EC 3.4.11.23
   Glycyl-L-asparagine + Water <=> L-asparagine + Glycine  (cytosol)
   Genes: (IGE_RS00690 or IGE_RS02035 or WP_000628414.1 or IGE_RS20160) or IGE_RS04140 or (IGE_RS07645 or IGE_RS09245) or IGE_RS16260

12. Hydrolysis of Glycyl-L-aspartate, EC 3.4.11.23
   Glycyl-L-aspartate + Water <=> L-aspartate + Glycine  (cytosol)
   Genes: (IGE_RS02035 or IGE_RS00690 or WP_000628414.1 or IGE_RS20160) or IGE_RS04140 or (IGE_RS07645 or IGE_RS09245) or IGE_RS16260

13. Hydrolysis of Glycyl-L-glutamine, EC 3.4.11.23
   Glycyl-L-glutamine + Water <=> L-glutamine + Glycine  (cytosol)
   Genes: (IGE_RS20160 or WP_000628414.1 or IGE_RS02035 or IGE_RS00690) or IGE_RS04140 or (IGE_RS09245 or IGE_RS07645) or IGE_RS16260

14. Hydrolysis of Glycyl-L-glutamate, EC 3.4.11.23
   Glycyl-L-glutamate + Water <=> L-glutamate + Glycine  (cytosol)
   Genes: (IGE_RS02035 or IGE_RS00690 or IGE_RS20160 or WP_000628414.1) or IGE_RS04140 or (IGE_RS07645 or IGE_RS09245) or IGE_RS16260

15. Hydrolysis of Glycylleucine, EC 3.4.11.2
   Glycylleucine + Water <=> Glycine + L-leucine  (cytosol)
   Genes: (IGE_RS00690 or IGE_RS02035 or WP_000628414.1 or IGE_RS20160) or IGE_RS04140 or (IGE_RS09245 or IGE_RS07645) or IGE_RS16260

16. Hydrolysis of Glycylphenylalanine, EC 3.4.11.2
   Glycylphenylalanine + Water <=> Glycine + L-phenylalanine  (cytosol)
   Genes: (IGE_RS02035 or IGE_RS00690 or WP_000628414.1 or IGE_RS20160) or IGE_RS04140 or (IGE_RS09245 or IGE_RS07645) or IGE_RS16260

17. Hydrolysis of Prolylglycine, EC 3.4.13.18
   Glycylproline + Water <=> Glycine + L-proline  (cytosol)
   Genes: (IGE_RS20160 or WP_000628414.1 or IGE_RS02035 or IGE_RS00690) or IGE_RS04140 or (IGE_RS09245 or IGE_RS07645) or IGE_RS16260

18. Hydrolysis of Glycyl-L-tyrosine, EC 3.4.11.23
   Glycyl-L-tyrosine + Water <=> Glycine + L-tyrosine  (cytosol)
   Genes: (IGE_RS00690 or IGE_RS02035 or WP_000628414.1 or IGE_RS20160) or IGE_RS04140 or (IGE_RS07645 or IGE_RS09245) or IGE_RS16260

19. Gly-Cys aminopeptidase
   Gly-Cys + Water => L-cysteine + Glycine  (cytosol)
   Genes: (IGE_RS20160 or WP_000628414.1 or IGE_RS00690 or IGE_RS02035) or IGE_RS04140 or (IGE_RS07645 or IGE_RS09245) or IGE_RS16260

Subsystem: Peptide metabolism